Transport [c, er] in Saccharomyces cerevisiae S288C
Subsystem of The Consensus Genome-Scale Metabolic Model of Yeast (hongzhonglu/digital_cell_course), a genome-scale metabolic model of Saccharomyces cerevisiae S288C. It holds 27 reactions and 3 genes.

1. 1D-myo-inositol 1-phosphate transport
   1D-myo-inositol 1-phosphate [endoplasmic reticulum] ⇌ 1D-myo-inositol 1-phosphate [cytoplasm]

2. ADP transport
   ADP [cytoplasm] ⇌ ADP [endoplasmic reticulum]

3. ATP transport
   ATP [cytoplasm] ⇌ ATP [endoplasmic reticulum]

4. CO2 transport
   CO2 [cytoplasm] ⇌ CO2 [endoplasmic reticulum]

5. coenzyme A transport
   CoA [cytoplasm] ⇌ CoA [endoplasmic reticulum]

6. dolichol phosphate transport
   dolichyl phosphate [cytoplasm] ⇌ dolichyl phosphate [endoplasmic reticulum]

7. ergosta-5,6,22,24,(28)-tetraen-3beta-ol transport
   ergosta-5,7,22,24(28)-tetraen-3beta-ol [cytoplasm] ⇌ ergosta-5,7,22,24(28)-tetraen-3beta-ol [endoplasmic reticulum]

8. ergosterol transport
   ergosterol [endoplasmic reticulum] ⇌ ergosterol [cytoplasm]

9. H+ diffusion
   H+ [cytoplasm] ⇌ H+ [endoplasmic reticulum]

10. hexacosanoyl-CoA transport
   hexacosanoyl-CoA [cytoplasm] ⇌ hexacosanoyl-CoA [endoplasmic reticulum]

11. mannan transport
   mannan [cytoplasm] ⇌ mannan [endoplasmic reticulum]

12. NADP(+) transport
   NADP(+) [cytoplasm] ⇌ NADP(+) [endoplasmic reticulum]

13. NADPH transport
   NADPH [cytoplasm] ⇌ NADPH [endoplasmic reticulum]

14. O2 transport
   oxygen [cytoplasm] ⇌ oxygen [endoplasmic reticulum]

15. palmitoyl-CoA transport
   palmitoyl-CoA [cytoplasm] ⇌ palmitoyl-CoA [endoplasmic reticulum]

16. squalene transport
   squalene [cytoplasm] ⇌ squalene [endoplasmic reticulum]

17. squalene-2,3-epoxide transport
   (S)-2,3-epoxysqualene [endoplasmic reticulum] ⇌ (S)-2,3-epoxysqualene [cytoplasm]

18. tetracosanoyl-CoA transport
   tetracosanoyl-CoA [cytoplasm] ⇌ tetracosanoyl-CoA [endoplasmic reticulum]

19. water diffusion
   H2O [cytoplasm] ⇌ H2O [endoplasmic reticulum]
   Genes: AQY2 [YLL052C] or AQY1 [YPR192W]

20. long-chain base transport
   long-chain base backbone [endoplasmic reticulum] → long-chain base backbone [cytoplasm]
   Note: pseudo-reaction part of the SLIMEr formalism (PR #112); units in mg/gDWh

21. long-chain base phosphate transport
   long-chain base phosphate backbone [endoplasmic reticulum] → long-chain base phosphate backbone [cytoplasm]
   Note: pseudo-reaction part of the SLIMEr formalism (PR #112); units in mg/gDWh

22. Zinc transporter YKE4
   Zn(2+) [cytoplasm] ⇌ Zn(2+) [endoplasmic reticulum]
   Genes: YKE4 [YIL023C]
   Note: added after new annotation (PR #142)

23. acetate transport
   acetate [cytoplasm] ⇌ acetate [endoplasmic reticulum]
   Note: added after Gapfilling (PR #185); rhea:27814; unknown transporter

24. O-phosphoethanolamine transport
   H+ [cytoplasm] + O-phosphoethanolamine [cytoplasm] ⇌ H+ [endoplasmic reticulum] + O-phosphoethanolamine [endoplasmic reticulum]
   Note: added after Gapfilling (PR #185); seed:rxn05716; unknown transporter

25. UMP transport
   UMP [cytoplasm] ⇌ UMP [endoplasmic reticulum]
   Note: added after Gapfilling (PR #185); rhea:27926; unknown transporter

26. glutathione transport
   glutathione [cytoplasm] ⇌ glutathione [endoplasmic reticulum]
   Note: added after Gapfilling (PR #185); seed:rxn08677; unknown transporter

27. UDP-D-glucose transport
   UDP-D-glucose [cytoplasm] ⇌ UDP-D-glucose [endoplasmic reticulum]
   Note: added after Gapfilling (PR #185); seed:rxn09353; unknown transporter